Fatty Acid Degradation in an organism or community that the file does not name
Subsystem of M_xanthus_model_V5_4 (BondonMickael/M_xanthus-E_coli-Predation), a genome-scale metabolic model of an organism or community that the file does not name. It holds 15 reactions and 34 genes.
The model file names no subsystems; reactions are grouped by the subsystem or pathway that their identifiers have in BiGG, VMH, KEGG or MetaCyc, so a group may be only a fragment of its pathway.

1. Octanoyl-CoA:oxygen 2-oxidoreductase, EC 1.3.3.6, 1.3.99.3, 1.3.99.-, 1.3.99.13
   FAD + H+ + Octanoyl-CoA <-> FADH2 + (2E)-Octenoyl-CoA  (cytosol)
   Genes: (MXAN_3795 and MXAN_5921 and MXAN_3797) or (MXAN_6432 and MXAN_4304 and MXAN_3760 and MXAN_3797 and MXAN_5616 and MXAN_5895 and MXAN_6989 and MXAN_3048 and MXAN_0422 and MXAN_2969 and MXAN_3795 and MXAN_3978 and MXAN_7311 and MXAN_4671 and MXAN_5921 and MXAN_0797)

2. acyl-CoA dehydrogenase (octanoyl-CoA)
   NAD + Octanoyl-CoA <-> H+ + NADH + (2E)-Octenoyl-CoA  (cytosol)
   Genes: MXAN_3795 and MXAN_5921 and MXAN_3797

3. (S)-3-Hydroxybutanoyl-CoA:NAD+ oxidoreductase, EC 1.1.1.35, 1.1.1.211
   (S)-3-Hydroxybutyryl-CoA + NAD <-> Acetoacetyl-CoA + H+ + NADH  (cytosol)
   Genes: (MXAN_2712 and MXAN_5371 and MXAN_2034 and MXAN_6608 and MXAN_5549 and MXAN_6987 and MXAN_7157) or (MXAN_5371 and MXAN_5136 and MXAN_3800 and MXAN_6987) or MXAN_5136

4. Acetyl-CoA:acetyl-CoA C-acetyltransferase, EC 2.3.1.9
   2 Acetyl-CoA <-> Acetoacetyl-CoA + CoA  (cytosol)
   Genes: MXAN_6988 or (MXAN_3791 and MXAN_5372 and MXAN_2963 and MXAN_5883) or (MXAN_3791 and MXAN_5883) or (MXAN_4028 and MXAN_7243 and MXAN_5479)

5. Lauroyl-CoA:(acceptor) 2,3-oxidoreductase, EC 1.3.3.6, 1.3.99.3, 1.3.99.-, 1.3.99.13
   Lauroyl-CoA + FAD + H+ <-> FADH2 + (2E)-Dodecenoyl-CoA  (cytosol)
   Genes: (MXAN_3795 and MXAN_5921 and MXAN_3797) or (MXAN_6432 and MXAN_4304 and MXAN_3760 and MXAN_3797 and MXAN_5616 and MXAN_5895 and MXAN_6989 and MXAN_3048 and MXAN_0422 and MXAN_2969 and MXAN_3795 and MXAN_3978 and MXAN_7311 and MXAN_4671 and MXAN_5921 and MXAN_0797)

6. acyl-CoA dehydrogenase (tetradecanoyl-CoA)
   NAD + Myristoyl-CoA <-> H+ + NADH + (2E)-Tetradecenoyl-CoA  (cytosol)
   Genes: MXAN_3795 and MXAN_5921 and MXAN_3797

7. Tetradecanoyl-CoA:(acceptor) 2,3-oxidoreductase, EC 1.3.3.6, 1.3.99.3, 1.3.99.-, 1.3.99.13
   FAD + H+ + Myristoyl-CoA <-> FADH2 + (2E)-Tetradecenoyl-CoA  (cytosol)
   Genes: MXAN_6432 and MXAN_4304 and MXAN_3760 and MXAN_3797 and MXAN_5616 and MXAN_5895 and MXAN_6989 and MXAN_3048 and MXAN_0422 and MXAN_2969 and MXAN_3795 and MXAN_3978 and MXAN_7311 and MXAN_4671 and MXAN_5921 and MXAN_0797

8. Decanoyl-CoA:(acceptor) 2,3-oxidoreductase, EC 1.3.3.6, 1.3.99.3, 1.3.99.-, 1.3.99.13
   Decanoyl-CoA + FAD + H+ <-> (2E)-Decenoyl-CoA + FADH2  (cytosol)
   Genes: (MXAN_3795 and MXAN_5921 and MXAN_3797) or (MXAN_6432 and MXAN_4304 and MXAN_3760 and MXAN_3797 and MXAN_5616 and MXAN_5895 and MXAN_6989 and MXAN_3048 and MXAN_0422 and MXAN_2969 and MXAN_3795 and MXAN_3978 and MXAN_7311 and MXAN_4671 and MXAN_5921 and MXAN_0797)

9. Glutaryl-CoA:(acceptor) 2,3-oxidoreductase (decarboxylating), EC 1.3.99.7
   FAD + Glutaryl-CoA + H+ -> Crotonyl-CoA + CO2 + FADH2  (cytosol)
   Genes: MXAN_6432 and MXAN_4304 and MXAN_3760 and MXAN_3797 and MXAN_5616 and MXAN_5895 and MXAN_6989 and MXAN_3048 and MXAN_0422 and MXAN_2969 and MXAN_3795 and MXAN_3978 and MXAN_7311 and MXAN_4671 and MXAN_5921 and MXAN_0797

10. Butanoyl-CoA:oxygen 2-oxidoreductase, EC 1.3.3.6, 1.3.99.-, 1.3.99.2, 1.3.99.3, 1.3.8.1
   Butyryl-CoA + FAD + H+ <-> Crotonyl-CoA + FADH2  (cytosol)
   Genes: (MXAN_3795 and MXAN_5921 and MXAN_3797) or (MXAN_6432 and MXAN_4304 and MXAN_3760 and MXAN_3797 and MXAN_5616 and MXAN_5895 and MXAN_6989 and MXAN_3048 and MXAN_0422 and MXAN_2969 and MXAN_3795 and MXAN_3978 and MXAN_7311 and MXAN_4671 and MXAN_5921 and MXAN_0797)

11. (S)-3-Hydroxybutanoyl-CoA hydro-lyase, EC 4.2.1.17, 4.2.1.55, 4.2.1.-
   (S)-3-Hydroxybutyryl-CoA <-> Crotonyl-CoA + H2O  (cytosol)
   Genes: MXAN_2712 and MXAN_5371 and MXAN_2034 and MXAN_6608 and MXAN_5549 and MXAN_6987 and MXAN_7157

12. myristoyl-CoA hydrolase [c], EC 3.1.2.2
   H2O + Myristoyl-CoA -> CoA + H+ + Myristic acid  (cytosol)
   Genes: MXAN_3828

13. (S)-3-Hydroxybutanoyl-CoA 3-epimerase, EC 5.1.2.3
   (S)-3-Hydroxybutyryl-CoA <-> (R)-3-Hydroxybutanoyl-CoA  (cytosol)
   Genes: MXAN_5371 and MXAN_6987

14. Palmitoyl-CoA:oxygen 2-oxidoreductase, EC 1.3.3.6, 1.3.8.9, 1.3.99.13, 1.3.99.-, 1.3.99.3
   FAD + H+ + Palmitoyl-CoA <-> FADH2 + (2E)-Hexadecenoyl-CoA  (cytosol)
   Genes: (MXAN_3795 and MXAN_5921 and MXAN_3797) or (MXAN_6432 and MXAN_4304 and MXAN_3760 and MXAN_3797 and MXAN_5616 and MXAN_5895 and MXAN_6989 and MXAN_3048 and MXAN_0422 and MXAN_2969 and MXAN_3795 and MXAN_3978 and MXAN_7311 and MXAN_4671 and MXAN_5921 and MXAN_0797)

15. Hexanoyl-CoA:(acceptor) 2,3-oxidoreductase, EC 1.3.3.6, 1.3.99.13, 1.3.99.-, 1.3.99.3, 1.3.8.1
   FAD + H+ + Hexanoyl-CoA <-> FADH2 + (2E)-Hexenoyl-CoA  (cytosol)
   Genes: (MXAN_3795 and MXAN_5921 and MXAN_3797) or (MXAN_6432 and MXAN_4304 and MXAN_3760 and MXAN_3797 and MXAN_5616 and MXAN_5895 and MXAN_6989 and MXAN_3048 and MXAN_0422 and MXAN_2969 and MXAN_3795 and MXAN_3978 and MXAN_7311 and MXAN_4671 and MXAN_5921 and MXAN_0797)

Genes: MXAN_3795, MXAN_5921, MXAN_3797, MXAN_6432, MXAN_4304, MXAN_3760, MXAN_5616, MXAN_5895, MXAN_6989, MXAN_3048, MXAN_0422, MXAN_2969, MXAN_3978, MXAN_7311, MXAN_4671, MXAN_0797, MXAN_2712, MXAN_5371, MXAN_2034, MXAN_6608, MXAN_5549, MXAN_6987, MXAN_7157, MXAN_5136, MXAN_3800, MXAN_6988, MXAN_3791, MXAN_5372, MXAN_2963, MXAN_5883, MXAN_4028, MXAN_7243, MXAN_5479, MXAN_3828